Riboflavin metabolism in Saccharomyces cerevisiae S288C
Subsystem of The Consensus Genome-Scale Metabolic Model of Yeast (hongzhonglu/digital_cell_course), a genome-scale metabolic model of Saccharomyces cerevisiae S288C. It holds 10 reactions and 12 genes.

1. 3,4-dihydroxy-2-butanone-4-phosphate synthase, EC 4.1.99.12
   D-ribulose 5-phosphate → 2-hydroxy-3-oxobutyl phosphate + formate + H+  (cytoplasm)
   Genes: RIB3 [YDR487C]
   Evidence: PMID 12595523
   KEGG R07281; MetaNetX MNXR97178

2. riboflavin synthase, EC 2.5.1.78
   2-hydroxy-3-oxobutyl phosphate + 5-amino-6-(D-ribitylamino)uracil → 6,7-dimethyl-8-(1-D-ribityl)lumazine + H+ + 2 H2O + phosphate  (cytoplasm)
   Genes: RIB4 [YOL143C]
   KEGG R04457; MetaNetX MNXR97501
   Note: model.S(601,738) curated (PR #222)

3. riboflavin synthase, EC 2.5.1.9
   2 6,7-dimethyl-8-(1-D-ribityl)lumazine + H+ → 5-amino-6-(D-ribitylamino)uracil + riboflavin  (cytoplasm)
   Genes: RIB5 [YBR256C]
   KEGG R00066; MetaNetX MNXR103430
   Note: model.S(601,739) curated (PR #222)

4. riboflavin-5-phosphate phosphohydrolase, EC 3.1.3.2
   FMN + H2O ⇌ phosphate + riboflavin  (cytoplasm)
   Genes: DIA3 [YDL024C]
   KEGG R00548; MetaNetX MNXR95393
   Note: added after new annotation (PR #142)

5. acid phosphatase (secreted), EC 3.1.3.2
   FMN + H2O → phosphate + riboflavin  (extracellular)
   Genes: PHO5 [YBR093C] or PHO11 [YAR071W] or PHO3 [YBR092C] or PHO12 [YHR215W]
   Evidence: PMID 13405892
   KEGG R00548; MetaNetX MNXR95393

6. FMN adenylyltransferase, EC 2.7.7.2
   ATP + FMN + H+ → diphosphate + FAD  (cytoplasm)
   Genes: FAD1 [YDL045C]
   KEGG R00161; MetaNetX MNXR95501

7. GTP cyclohydrolase II, EC 3.5.4.25
   GTP + 3 H2O → 2,5-diamino-4-hydroxy-6-(5-phosphoribosylamino)pyrimidine + diphosphate + formate + 2 H+  (cytoplasm)
   Genes: RIB1 [YBL033C]
   KEGG R00425; MetaNetX MNXR100455

8. 2,5-diamino-6-ribosylamino-4(3H)-pyrimidinone 5'-phosphate reductase (NADPH), EC 1.1.1.302
   2,5-diamino-4-hydroxy-6-(5-phosphoribosylamino)pyrimidine + H+ + NADPH → 2,5-diamino-6-(5-phosphono)ribitylamino-4(3H)-pyrimidinone + NADP(+)  (cytoplasm)
   Genes: RIB7 [YBR153W]
   Evidence: PMID 9068650
   KEGG R09376; MetaNetX MNXR112804

9. 2,5-diamino-6-ribitylamino-4(3H)-pyrimidinone 5'-phosphate deaminase, EC 3.5.4.26, 5.4.99.28
   2,5-diamino-6-(5-phosphono)ribitylamino-4(3H)-pyrimidinone + H+ + H2O → 5-amino-6-(5-phosphoribitylamino)uracil + ammonium  (cytoplasm)
   Genes: RIB2 [YOL066C]
   Evidence: PMID 9068650
   KEGG R09377; MetaNetX MNXR112805
   Note: KEGG ID curated (PR #220)

10. pyrimidine phosphatase
   5-amino-6-(5-phosphoribitylamino)uracil + H2O → 5-amino-6-(D-ribitylamino)uracil + phosphate  (cytoplasm)
   KEGG R07280; MetaNetX MNXR96145